Streptomycin biosynthesis in Bacillus subtilis
Subsystem of Bacillus_subtilis_subsp__subtilis_str__168_SEED_model (cdanielmachado/carveme_paper), a genome-scale metabolic model of Bacillus subtilis. It holds 6 reactions and 8 genes.
The model file names no subsystems; reactions are grouped by the subsystem or pathway that their identifiers have in BiGG, VMH, KEGG or MetaCyc, so a group may be only a fragment of its pathway.

- Glucose-1-phosphate + TTP <=> PPi + dTDPglucose in the cytosol_0. dTTP:alpha-D-glucose-1-phosphate thymidylyltransferase (EC 2.7.7.24), encoded by spsI [BSU37840].
- dTDPglucose => H2O + dTDP-4-oxo-6-deoxy-D-glucose in the cytosol_0. dTDPglucose 4,6-hydro-lyase (EC 4.2.1.46), encoded by spsJ [BSU37830].
- H2O + Inositol 3-phosphate => Phosphate + L-Inositol in the cytosol_0. 1D myo Inositol 3 phosphate phosphohydrolase (EC 3.1.3.25), encoded by suhB [BSU14670].
- ATP + Streptomycin <=> ADP + Streptomycin 6-phosphate in the cytosol_0. ATP:streptomycin 6-phosphotransferase (EC 2.7.1.72), encoded by dck [BSU00140] or dgk [BSU00150].
- ATP + D-Glucose <=> ADP + H+ + D-glucose-6-phosphate in the cytosol_0. ATP:D-glucose 6-phosphotransferase (EC 2.7.1.1, 2.7.1.2), encoded by glcK [BSU24850].
- NADP + dTDP-rhamnose <=> NADPH + H+ + dTDP-4-oxo-L-rhamnose in the cytosol_0. dTDP-6-deoxy-L-mannose:NADP+ 4-oxidoreductase (EC 1.1.1.133), encoded by (spsK [BSU37820] or spsL [BSU37810]) or (spsL [BSU37810] or spsK [BSU37820]).

Genes: spsJ, spsI, suhB, dck, dgk, glcK, spsK, spsL